One subsystem of Lactobacillus salivarius strain 778_LSAL (Tjmoutinho/Lactobacillus), a genome-scale metabolic model of Ligilactobacillus salivarius: 8 reactions and 11 genes.
The model file names no subsystems; reactions are grouped by the subsystem or pathway that their identifiers have in BiGG, VMH, KEGG or MetaCyc, so a group may be only a fragment of its pathway.

1. D-xylose aldose-ketose-isomerase, EC 5.3.1.5
   Xylose <=> D-Lyxulose  (cytosol)
   Genes: 1624_._28_._peg_._1757

2. UTP:alpha-D-glucose-1-phosphate uridylyltransferase, EC 2.7.7.9
   UTP + Glucose-1-phosphate <=> PPi + UDP-glucose  (cytosol)
   Genes: 1624_._28_._peg_._1202

3. UDP-glucose:NAD+ 6-oxidoreductase, EC 1.1.1.22
   H2O + 2 NAD + UDP-glucose <=> 2 NADH + 3 H+ + UDPglucuronate  (cytosol)
   Genes: 1624_._28_._peg_._524 or 1624_._28_._peg_._525

4. 2-Dehydro-3-deoxy-D-gluconate:NAD+ 5-oxidoreductase, EC 1.1.1.125, 1.1.1.127
   NAD + 2-keto-3-deoxygluconate <=> NADH + H+ + 2,5-Diketo-3-deoxy-D-gluconate  (cytosol)
   Genes: 1624_._28_._peg_._349 or 1624_._28_._peg_._349

5. L-ribulose-5-phosphate 3-epimerase, EC 5.-.-.-, 5.1.3.1, 5.1.3.22
   L-ribulose-5-phosphate <=> L-Xylulose 5-phosphate  (cytosol)
   Genes: 1624_._28_._peg_._1215 or 1624_._28_._peg_._703

6. L-Arabitol:NADP+ 1-oxidoreductase, EC 1.1.1.21
   NADP + L-Lyxitol <=> NADPH + H+ + L-Arabinose  (cytosol)
   Genes: 1624_._28_._peg_._1548

7. L-Arabinose aldose-ketose-isomerase, EC 5.3.1.4
   L-Arabinose <=> L-Ribulose  (cytosol)
   Genes: 1624_._28_._peg_._887

8. L-xylulose 1-phosphate glycolaldehyde-lyase (glycerone-phosphate-forming), EC 4.1.2.19
   L-Xylulose 1-phosphate <=> Glycerone-phosphate + Glycolaldehyde  (cytosol)
   Genes: 1624_._28_._peg_._1148 or 1624_._28_._peg_._709

Subsystem: Pentose and glucuronate interconversions